Model Exported from COBRA Toolbox (emilpaulitz/PCM): MetaCyc:uracil degradation I (reductive)
Organism: Arabidopsis thaliana
3 reactions and 1 gene.

1. 5,6-Dihydrouracil:NADP+ oxidoreductase (R00978), EC 1.3.1.2
   NADP+ + 5,6-Dihydrouracil ⇌ NADPH + H+, proton + Uracil  (chloroplast)
   Genes: PYD1 [At3g17810]

2. 3-ureidopropanoate amidohydrolase (R00905), EC 3.5.1.6
   H2O, water + H+, proton + 3-Ureidopropionate → CO2, carbon dioxide + Ammonia + beta-Alanine  (chloroplast)
   Genes: unknown gene
   Note: Evidence and GPR from Uniprot or BRENDA

3. 5,6-dihydrouracil amidohydrolase (R02269), EC 3.5.2.2
   H2O, water + 5,6-Dihydrouracil ⇌ 3-Ureidopropionate  (chloroplast)
   Genes: unknown gene
   Note: Evidence and GPR from Uniprot or BRENDA